# Selenocompound metabolism - Hydrogenobaculum sp. SN
KEGG pathway hys00450
Organism: Hydrogenobaculum sp. SN (Prokaryotes > Bacteria > Aquificota > Hydrogenobaculum)
Derived from the reference map by orthology, which does not show that the pathway is active here.
Class: Metabolism > Metabolism of other amino acids

## Reactions
* Selenohomocysteine => L-Selenomethionine. Selenohomocysteine + 5-Methyltetrahydropteroyltri-L-glutamate <=> L-Selenomethionine + Tetrahydropteroyltri-L-glutamate (R09365, EC 2.1.1.14). Catalysed by 5-methyltetrahydropteroyltriglutamate--homocysteine methyltransferase: HydSN_1515.
* L-Selenomethionine => Selenomethionyl-tRNA(Met). ATP + L-Selenomethionine + tRNA(Met) <=> AMP + Diphosphate + Selenomethionyl-tRNA(Met) (R04773, EC 6.1.1.10). Catalysed by methionyl-tRNA synthetase: HydSN_0352.
* Selenite => Hydrogen selenide. Hydrogen selenide + 3 NADP+ + 3 H2O <=> Selenite + 3 NADPH + 5 H+ (R03596, EC 1.8.1.9). Catalysed by thioredoxin reductase (NADPH): HydSN_0624, HydSN_1472.
* Methylselenic acid => Methaneselenol. 2 NADPH + 2 H+ + Methylselenic acid <=> 2 NADP+ + 2 H2O + Methaneselenol (R09372, EC 1.8.1.9). Catalysed by thioredoxin reductase (NADPH): HydSN_0624, HydSN_1472.
